AGORA2 Salmonella enterica subsp enterica serovar Agona str 71 E 05: Purine catabolism
Organism: Salmonella enterica subsp enterica serovar Agona str 71 E 05
17 reactions and 23 genes.

reaction | equation | compartment | EC | gene rule | PMID
5aizc decarboxylase | 5-amino-1-(5-phospho-D-ribosyl)imidazole-4-carboxylate + proton => 5-amino-1-(5-phospho-D-ribosyl)imidazole + Carbon dioxide | cytosol | 4.1.1.21 | (SA71_RS04435 and SA71_RS04430) or SA71_RS04430 or SA71_RS04435 | -
5-Hydroxyisourate amidohydrolase | 5-Hydroxyisourate + Water <=> 5-Hydroxy-2-oxo-4-ureido-2,5-dihydro-1H-imidazole-5-carboxylate + proton | cytosol | - | SA71_RS16165 or WP_000459942.1 or WP_000126601.1 | -
Adenosine Deaminase | Adenosine + Water + proton => Inosine + Ammonium | cytosol | 3.5.4.4 | SA71_RS05610 or WP_000565565.1 | -
Purine-Nucleoside Phosphorylase (Inosine) | Inosine + hydrogenphosphate <=> Hypoxanthine + alpha-D-Ribose 1-phosphate | cytosol | 2.4.2.1, 2.4.2.15 | SA71_RS20265 or SA71_RS13810 or (WP_000224864.1 or WP_010835234.1) | -
Purine-Nucleoside Phosphorylase (Deoxyinosine) | Deoxyinosine + hydrogenphosphate <=> 2-Deoxy-D-ribose 1-phosphate + Hypoxanthine | cytosol | 2.4.2.1, 2.4.2.4 | SA71_RS20265 or SA71_RS13810 or (WP_010835234.1 or WP_000224864.1) | -
Purine-Nucleoside Phosphorylase (Deoxyadenosine) | 2-deoxyadenosine + hydrogenphosphate <=> 2-Deoxy-D-ribose 1-phosphate + Adenine | cytosol | 2.4.2.1 | SA71_RS20265 or SA71_RS13810 or (WP_000224864.1 or WP_010835234.1) | -
Purine-Nucleoside Phosphorylase (Deoxyguanosine) | Deoxyguanosine + hydrogenphosphate <=> 2-Deoxy-D-ribose 1-phosphate + Guanine | cytosol | 2.4.2.1, 2.4.2.4 | SA71_RS20265 or SA71_RS13810 or (WP_010835234.1 or WP_000224864.1) | -
Guanine Deaminase | Guanine + Water + proton => Ammonium + Xanthine | cytosol | 3.5.4.3 | WP_000565565.1 or SA71_RS05610 | -
Xanthine phosphoribosyltransferase, reversible | Diphosphate + Xanthosine 5-phosphate <=> 5-Phospho-alpha-D-ribose 1-diphosphate + Xanthine | cytosol | 2.4.2.22, 2.4.2.8 | SA71_RS21085 or SA71_RS10005 or WP_001292018.1 | -
Purine-Nucleoside Phosphorylase (Guanosine) | Guanosine + hydrogenphosphate <=> Guanine + alpha-D-Ribose 1-phosphate | cytosol | 2.4.2.1, 2.4.2.15 | SA71_RS20265 or SA71_RS13810 or (WP_010835234.1 or WP_000224864.1) | -
Purine nucleoside:orthophosphate ribosyltransferase | Nebularine + hydrogenphosphate <=> Purine + alpha-D-Ribose 1-phosphate | cytosol | - | WP_000224864.1 or WP_010835234.1 | -
adenosine hydrolase | Adenosine + Water => Adenine + D-ribose | cytosol | 3.2.2.8 | SA71_RS20675 | -
allantoinase | Allantoin + Water => allantoate + proton | cytosol | 3.5.2.5 | SA71_RS04380 | -
Allantoate amidinohydrolase | allantoate + Water <=> (-)-Ureidoglycolate + Urea | cytosol | 3.5.3.4 | WP_000195681.1 | -
ureidoglycolate dehydrogenase | Nicotinamide adenine dinucleotide + (-)-Ureidoglycolate => proton + Nicotinamide adenine dinucleotide - reduced + Oxalureate | cytosol | 1.1.1.154 | (WP_000703929.1 or SA71_RS04405 or WP_000104231.1) or (WP_000104231.1 or SA71_RS04405 or WP_000703929.1) | -
(S)-urdglyc[c]:nad[c]P+ oxidoreductase | Nicotinamide adenine dinucleotide phosphate + (-)-Ureidoglycolate <=> proton + Nicotinamide adenine dinucleotide phosphate - reduced + Oxalureate | cytosol | 1.1.1.154 | (WP_000104231.1 or WP_000703929.1 or SA71_RS04405) or (WP_000104231.1 or SA71_RS04405 or WP_000703929.1) | -
5-Nucleotidase (IMP) | Water + IMP => Inosine + hydrogenphosphate | cytosol | 3.1.3.5, 3.1.3.99 | SA71_RS04240 or SA71_RS20585 or SA71_RS18460 | -

Genes: SA71_RS04435, SA71_RS04430, SA71_RS16165, WP_000459942.1, WP_000126601.1, SA71_RS05610, WP_000565565.1, SA71_RS20675, WP_000195681.1, SA71_RS04380, SA71_RS04240, SA71_RS20585, SA71_RS18460, WP_000224864.1, WP_010835234.1, SA71_RS20265, SA71_RS13810, WP_000703929.1, SA71_RS04405, WP_000104231.1, SA71_RS21085, SA71_RS10005, WP_001292018.1